# Cardiolipin Biosynthesis CL(14:0/20:1(11Z)/14:0/20:1(13Z)) (SMP0008457, PW009315)

Organism: Saccharomyces cerevisiae
Category: Metabolite Pathway / Metabolic

## Summary
The biosynthesis of cardiolipin (CL) begins in the endoplasmic reticulum. Glycerone phosphate interacts with an NADPH resulting in the release of NADP and glycerol 3-phosphate. Glycerol 3-phosphate reacts with glycerol-3-phosphate O-acyltransferase resulting in the release of 1-acyl-sn-glycerol 3-phosphate (lysophosphatidic acid or LysoPA). The resulting compound reacts with an acyl-CoA via lysophosphatidate acyltransferase, resulting in the release of a phosphatidic acid (PA or 1,2-diacyl-sn-glycerol 3-phosphate). Phosphatidic acid is transported to the mitochondrial outer membrane. Once in, it gets transported into the mitochondrial inner membrane. The phosphatidic acid reacts with cytidine triphosphate through a phosphatidate cytidyltransferase resulting in the release of a CDP-diacylglycerol (CDP-DG). The resulting compound reacts with a glycerol 3-phosphate through a CDP-diacylglycerol-glycerol-3-phosphate 3-phosphatidyltransferase resulting in the release of cytidine monophosphate and phosphatidylglycerophosphate (PGP). PGP reacts with phosphatidylglycerophosphatase GEP4 resulting in the release of phosphatidylglycerol (PG). PG reacts with a CDP-DG through a cardiolipin synthase resulting in the release of CL and cytidine monophosphate. Cardiolipin remodelling begins with the removal of an acyl chain to form 1-monolysocardiolipin (1-MLCL) via the lipase Cld1p. This is followed by the enzyme Taz1p transferring an acyl chain from a phospholipid (e.g. phosphatidylcholine) to reform cardiolipin.

## Reactions and transport
1. Hydrogen Ion + Glycerone phosphate + NADPH => NADP + Glycerol 3-phosphate
2. (2E)-Hexadecenoyl-CoA + Glycerol 3-phosphate => Coenzyme A + 1-palmitoylglycerol 3-phosphate; enzyme: Glycerol-3-phosphate O-acyltransferase (GPT2, SCT1)
3. Palmityl-CoA + 1-palmitoylglycerol 3-phosphate => Coenzyme A + PA(14:0/20:1(11Z)); enzyme: oleoyl-CoA: lysophosphatidate acyltransferase (LOA1, ALE1, TGL4, SLC1, TGL5)
4. Transport: PA(14:0/20:1(11Z)) [Mitochondrial Outer Membrane] => PA(14:0/20:1(11Z)) [Inner Membrane]; transporter: Ups1/Mdm35p heterodimer (UPS1, MDM35)
5. Transport: PA(14:0/20:1(11Z)) [Endoplasmic Reticulum] => PA(14:0/20:1(11Z)) [Mitochondrial Outer Membrane]; transporter: ERMES COMPLEX (MMM1, MDM12, MDM10, MDM34)
6. Cytidine triphosphate + PA(14:0/20:1(11Z)) + Hydrogen Ion => CDP-DG(14:0/20:1(11Z)) + Pyrophosphate; enzyme: Phosphatidate cytidylyltransferase (CDS1, TAM41); EC 2.7.7.41
7. CDP-DG(14:0/20:1(11Z)) + Glycerol 3-phosphate => Cytidine monophosphate + Hydrogen Ion + PGP(14:0/20:1(11Z)); enzyme: CDP-diacylglycerol--glycerol-3-phosphate 3-phosphatidyltransferase (PGS1); EC 2.7.8.5
8. Water + PGP(14:0/20:1(11Z)) => Phosphate + PG(14:0/20:1(11Z)); enzyme: Phosphatidylglycerophosphatase GEP4, mitochondrial (GEP4); EC 3.1.3.27
9. CDP-DG(14:0/20:1(13Z)) + PG(14:0/20:1(11Z)) => Cytidine monophosphate + Hydrogen Ion + CL(14:0/20:1(11Z)/14:0/20:1(13Z)); enzyme: Cardiolipin synthase (CMP-forming) (CRD1); EC 2.7.8.41
10. CL(14:0/20:1(11Z)/14:0/20:1(13Z)) => CL(14:0/20:1(11Z)/14:0/20:1(13Z)) (the change is not specified)
11. CL(14:0/20:1(11Z)/14:0/20:1(13Z)) => 1-MLCL(0:0/16:0/16:0/16:0); enzyme: lipase Cldp1 (CENPK1137D_3078)
12. 1-MLCL(0:0/16:0/16:0/16:0) => 2-MLCL(16:0/16:0/16:0/0:0)
13. 2-MLCL(16:0/16:0/16:0/0:0) => 2-MLCL(16:0/16:0/16:0/0:0) (the change is not specified)
14. 2-MLCL(16:0/16:0/16:0/0:0) => CL(14:0/20:1(11Z)/14:0/20:1(13Z)); enzyme: transacylase Taz1p (CENPK1137D_1833)

## Proteins
Glycerol-3-phosphate O-acyltransferase 2 (GPT2, P36148); Glycerol-3-phosphate O-acyltransferase 1 (SCT1, P32784); acyl-CoA:lyso-phospholipid acyltransferase (ALE1, Q08548); Probable 1-acyl-sn-glycerol-3-phosphate acyltransferase (SLC1, P33333); Lipase 4 (TGL4, P36165); Lysophosphatidic acid:oleoyl-CoA acyltransferase 1 (LOA1, Q06508); Lipase 5 (TGL5, Q12043); CDP-diacylglycerol--glycerol-3-phosphate 3-phosphatidyltransferase (PGS1, P25578); Phosphatidate cytidylyltransferase, mitochondrial (TAM41, P53230); Phosphatidylglycerophosphatase GEP4, mitochondrial (GEP4, P38812); Protein UPS1, mitochondrial (UPS1, Q05776); Mitochondrial distribution and morphology protein 34 (MDM34, P53083); Phosphatidate cytidylyltransferase (CDS1, P38221); Mitochondrial distribution and morphology protein 35 (MDM35, O60200); Maintenance of mitochondrial morphology protein 1 (MMM1, P41800); Mitochondrial distribution and morphology protein 10 (MDM10, P18409); Mitochondrial distribution and morphology protein 12 (MDM12, Q92328); Cardiolipin synthase (CMP-forming) (CRD1, Q07560); lipase Cldp1 (CENPK1137D_3078, N1P9W4); transacylase Taz1p (CENPK1137D_1833, N1NWI7)

## Metabolites
(2E)-Hexadecenoyl-CoA; 1-MLCL(0:0/16:0/16:0/16:0); 1-palmitoylglycerol 3-phosphate; 2-MLCL(16:0/16:0/16:0/0:0); CDP-DG(14:0/20:1(11Z)); CDP-DG(14:0/20:1(13Z)); CL(14:0/20:1(11Z)/14:0/20:1(13Z)); Coenzyme A; Cytidine monophosphate; Cytidine triphosphate; Glycerol 3-phosphate; Glycerone phosphate; Hydrogen Ion; NADP; NADPH; PA(14:0/20:1(11Z)); PG(14:0/20:1(11Z)); PGP(14:0/20:1(11Z)); Palmityl-CoA; Phosphate; Pyrophosphate; Water

## References
PMID 8196651, PMID 7961476, PMID 15210723, PMID 7476212, PMID 8789261, PMID 9169874, PMID 11544256, PMID 8196765, PMID 24374639, PMID 7608137, PMID 1332308, PMID 8972579, PMID 8203164